One subsystem of Phycisphaera-mikurensis (paromita98/RECONSTRUCTION-OF-GENOME-SCALE-METABOLIC-MODEL), a genome-scale metabolic model of Phycisphaera mikurensis: 4 reactions and 1 gene.

1. D-fructose-1,6-bisphosphate D-glyceraldehyde-3-phosphate-lyase (glycerone-phosphate-forming), EC 4.1.2.13, 4.1.2.7
   D-fructose-1,6-bisphosphate <=> Glycerone-phosphate + Glyceraldehyde3-phosphate  (cytosol)
   Genes: NC_017080_1_3485669_3484695

2. Sedoheptulose 1,7-bisphosphate D-glyceraldehyde-3-phosphate-lyase, EC 4.1.2.13, 4.1.2.7
   Sedoheptulose 1,7-bisphosphate <=> Glycerone-phosphate + D-Erythrose4-phosphate  (cytosol)
   Genes: NC_017080_1_3485669_3484695

3. D-Fructose 1-phosphate D-glyceraldehyde-3-phosphate-lyase, EC 4.1.2.13, 4.1.2.7
   D-fructose-1-phosphate <=> Glycerone-phosphate + D-Glyceraldehyde  (cytosol)
   Genes: NC_017080_1_3485669_3484695

4. beta-D-fructose-1,6-bisphosphate D-glyceraldehyde-3-phosphate-lyase (glycerone-phosphate-forming), EC 4.1.2.13, 4.1.2.7
   1,6-di-O-phosphonato-beta-D-fructofuranose <=> Glycerone-phosphate + Glyceraldehyde3-phosphate  (cytosol)
   Genes: NC_017080_1_3485669_3484695

Subsystem: sedoheptulose bisphosphate bypass